Riboflavin metabolism in Gardnerella vaginalis
Subsystem of 2702.180 (emmamglass/Gardnerella_Pangenome), a genome-scale metabolic model of Gardnerella vaginalis. It holds 5 reactions and 4 genes.
The model file names no subsystems; reactions are grouped by the subsystem or pathway that their identifiers have in BiGG, VMH, KEGG or MetaCyc, so a group may be only a fragment of its pathway.
Identifiers like clt:CM240_0372 are KEGG genes, often of other species, which seem to stand in for this genome's matching genes.

- 5-Amino-6--5-phosphoribitylaminouracil + H2O -> 4--1-D-Ribitylamino-5-aminouracil + Phosphate in the cytosol. 5-amino-6-(5-phosphoribitylamino)uracil phosphatase (EC 3.1.3.-, 3.1.3.104), encoded by clt:CM240_0372.
- FAD + H2O -> FMN + AMP + 2 H+ in the cytosol. FAD nucleotidohydrolase (EC 3.6.1.18, 3.6.1.9), no gene assigned.
- Riboflavin + ATP <-> FMN + ADP in the cytosol. ATP:riboflavin 5'-phosphotransferase (EC 2.7.1.26), encoded by pra:PALO_10240 or gvg:HMPREF0421_20346 or sbr:SY1_23010.
- H2O + FMN -> Phosphate + H+ + Riboflavin in the cytosol. Fmn Hydrolase (EC 3.1.3.-, 3.1.3.102, 3.1.3.2), encoded by pra:PALO_10240.
- ATP + FMN -> FAD + PPi in the cytosol. ATP:FMN adenylyltransferase (EC 2.7.7.2), encoded by gvg:HMPREF0421_20346 or sbr:SY1_23010.

Genes: pra:PALO_10240, gvg:HMPREF0421_20346, sbr:SY1_23010, clt:CM240_0372